A KEGG organism pathway
Organism: Rhodoferax sp. AJA081-3 (Prokaryotes > Bacteria > Betaproteobacteria > Rhodoferax) (part 1 of 8)
Genes are placed on KEGG's reference pathway by orthology. The organism may not use every step.

Reaction sequence 1
1. Acetyl-[acyl-carrier protein] + Malonyl-[acyl-carrier protein] <=> Acetoacetyl-[acp]. Acetyl-[acyl-carrier protein] + Malonyl-[acyl-carrier protein] <=> Acetoacetyl-[acp] + CO2 + Acyl-carrier protein (R04355, EC 2.3.1.179, 2.3.1.41). Catalysed by 3-oxoacyl-[acyl-carrier-protein] synthase I: HZ993_05050; 3-oxoacyl-[acyl-carrier-protein] synthase II: HZ993_05035, fabF (HZ993_08275).
2. Acetoacetyl-[acp] <=> (3R)-3-Hydroxybutanoyl-[acyl-carrier protein]. (3R)-3-Hydroxybutanoyl-[acyl-carrier protein] + NADP+ <=> Acetoacetyl-[acp] + NADPH + H+ (R04533, EC 1.1.1.100). Catalysed by 3-oxoacyl-[acyl-carrier protein] reductase: HZ993_03505, fabG (HZ993_05040), fabG (HZ993_08285), HZ993_21875.
3. (3R)-3-Hydroxybutanoyl-[acyl-carrier protein] <=> But-2-enoyl-[acyl-carrier protein]. (3R)-3-Hydroxybutanoyl-[acyl-carrier protein] <=> But-2-enoyl-[acyl-carrier protein] + H2O (R04428, EC 4.2.1.59). Catalysed by 3-hydroxyacyl-[acyl-carrier-protein] dehydratase: fabZ (HZ993_01135).
4. But-2-enoyl-[acyl-carrier protein] <=> Butyryl-[acp]. Butyryl-[acp] + NAD+ <=> But-2-enoyl-[acyl-carrier protein] + NADH + H+ (R04429, EC 1.3.1.9). Catalysed by enoyl-[acyl-carrier protein] reductase I: fabI (HZ993_02425). Alternatively: Butyryl-[acp] + NADP+ <=> But-2-enoyl-[acyl-carrier protein] + NADPH + H+ (R04430, EC 1.3.1.10). Catalysed by enoyl-[acyl-carrier protein] reductase I: fabI.
5. Butyryl-[acp] + Malonyl-[acyl-carrier protein] <=> 3-Oxohexanoyl-[acp]. Butyryl-[acp] + Malonyl-[acyl-carrier protein] <=> 3-Oxohexanoyl-[acp] + CO2 + Acyl-carrier protein (R04952, EC 2.3.1.179, 2.3.1.41). Catalysed by 3-oxoacyl-[acyl-carrier-protein] synthase I: HZ993_05050; 3-oxoacyl-[acyl-carrier-protein] synthase II: HZ993_05035, fabF.
6. 3-Oxohexanoyl-[acp] <=> (3R)-3-Hydroxyhexanoyl-[acyl-carrier protein]. (3R)-3-Hydroxyhexanoyl-[acyl-carrier protein] + NADP+ <=> 3-Oxohexanoyl-[acp] + NADPH + H+ (R04953, EC 1.1.1.100). Catalysed by 3-oxoacyl-[acyl-carrier protein] reductase: HZ993_03505, fabG, HZ993_21875.
7. (3R)-3-Hydroxyhexanoyl-[acyl-carrier protein] <=> trans-Hex-2-enoyl-[acp]. (3R)-3-Hydroxyhexanoyl-[acyl-carrier protein] <=> trans-Hex-2-enoyl-[acp] + H2O (R04954, EC 4.2.1.59). Catalysed by 3-hydroxyacyl-[acyl-carrier-protein] dehydratase: fabZ.
8. trans-Hex-2-enoyl-[acp] <=> Hexanoyl-[acp]. Hexanoyl-[acp] + NAD+ <=> trans-Hex-2-enoyl-[acp] + NADH + H+ (R04955, EC 1.3.1.9). Catalysed by enoyl-[acyl-carrier protein] reductase I: fabI. Alternatively: Hexanoyl-[acp] + NADP+ <=> trans-Hex-2-enoyl-[acp] + NADPH + H+ (R04956, EC 1.3.1.10). Catalysed by enoyl-[acyl-carrier protein] reductase I: fabI.
9. Hexanoyl-[acp] + Malonyl-[acyl-carrier protein] <=> 3-Oxooctanoyl-[acp]. Hexanoyl-[acp] + Malonyl-[acyl-carrier protein] <=> 3-Oxooctanoyl-[acp] + CO2 + Acyl-carrier protein (R04957, EC 2.3.1.179, 2.3.1.41). Catalysed by 3-oxoacyl-[acyl-carrier-protein] synthase I: HZ993_05050; 3-oxoacyl-[acyl-carrier-protein] synthase II: HZ993_05035, fabF.
10. 3-Oxooctanoyl-[acp] <=> (3R)-3-Hydroxyoctanoyl-[acyl-carrier protein]. (3R)-3-Hydroxyoctanoyl-[acyl-carrier protein] + NADP+ <=> 3-Oxooctanoyl-[acp] + NADPH + H+ (R04536, EC 1.1.1.100). Catalysed by 3-oxoacyl-[acyl-carrier protein] reductase: HZ993_03505, fabG, HZ993_21875.
11. (3R)-3-Hydroxyoctanoyl-[acyl-carrier protein] <=> trans-Oct-2-enoyl-[acp]. (3R)-3-Hydroxyoctanoyl-[acyl-carrier protein] <=> trans-Oct-2-enoyl-[acp] + H2O (R04537, EC 4.2.1.59). Catalysed by 3-hydroxyacyl-[acyl-carrier-protein] dehydratase: fabZ.
12. trans-Oct-2-enoyl-[acp] <=> Octanoyl-[acp]. Octanoyl-[acp] + NAD+ <=> trans-Oct-2-enoyl-[acp] + NADH + H+ (R04958, EC 1.3.1.9). Catalysed by enoyl-[acyl-carrier protein] reductase I: fabI. Alternatively: Octanoyl-[acp] + NADP+ <=> trans-Oct-2-enoyl-[acp] + NADPH + H+ (R04959, EC 1.3.1.10). Catalysed by enoyl-[acyl-carrier protein] reductase I: fabI.
13. Octanoyl-[acp] + Malonyl-[acyl-carrier protein] <=> 3-Oxodecanoyl-[acp]. Octanoyl-[acp] + Malonyl-[acyl-carrier protein] <=> 3-Oxodecanoyl-[acp] + CO2 + Acyl-carrier protein (R04960, EC 2.3.1.179, 2.3.1.41). Catalysed by 3-oxoacyl-[acyl-carrier-protein] synthase I: HZ993_05050; 3-oxoacyl-[acyl-carrier-protein] synthase II: HZ993_05035, fabF.
14. 3-Oxodecanoyl-[acp] <=> (3R)-3-Hydroxydecanoyl-[acyl-carrier protein]. (3R)-3-Hydroxydecanoyl-[acyl-carrier protein] + NADP+ <=> 3-Oxodecanoyl-[acp] + NADPH (R04534, EC 1.1.1.100). Catalysed by 3-oxoacyl-[acyl-carrier protein] reductase: HZ993_03505, fabG, HZ993_21875.
15. (3R)-3-Hydroxydecanoyl-[acyl-carrier protein] <=> trans-Dec-2-enoyl-[acp]. (3R)-3-Hydroxydecanoyl-[acyl-carrier protein] <=> trans-Dec-2-enoyl-[acp] + H2O (R04535, EC 4.2.1.59). Catalysed by 3-hydroxyacyl-[acyl-carrier-protein] dehydratase: fabZ.
16. trans-Dec-2-enoyl-[acp] <=> Decanoyl-[acp]. Decanoyl-[acp] + NAD+ <=> trans-Dec-2-enoyl-[acp] + NADH + H+ (R04961, EC 1.3.1.9). Catalysed by enoyl-[acyl-carrier protein] reductase I: fabI. Alternatively: Decanoyl-[acp] + NADP+ <=> trans-Dec-2-enoyl-[acp] + NADPH + H+ (R04962, EC 1.3.1.10). Catalysed by enoyl-[acyl-carrier protein] reductase I: fabI.
17. Decanoyl-[acp] + Malonyl-[acyl-carrier protein] <=> 3-Oxododecanoyl-[acp]. Decanoyl-[acp] + Malonyl-[acyl-carrier protein] <=> 3-Oxododecanoyl-[acp] + CO2 + Acyl-carrier protein (R04963, EC 2.3.1.179, 2.3.1.41). Catalysed by 3-oxoacyl-[acyl-carrier-protein] synthase I: HZ993_05050; 3-oxoacyl-[acyl-carrier-protein] synthase II: HZ993_05035, fabF.
18. 3-Oxododecanoyl-[acp] <=> (3R)-3-Hydroxydodecanoyl-[acyl-carrier protein]. (3R)-3-Hydroxydodecanoyl-[acyl-carrier protein] + NADP+ <=> 3-Oxododecanoyl-[acp] + NADPH + H+ (R04964, EC 1.1.1.100). Catalysed by 3-oxoacyl-[acyl-carrier protein] reductase: HZ993_03505, fabG, HZ993_21875.
19. (3R)-3-Hydroxydodecanoyl-[acyl-carrier protein] <=> trans-Dodec-2-enoyl-[acp]. (3R)-3-Hydroxydodecanoyl-[acyl-carrier protein] <=> trans-Dodec-2-enoyl-[acp] + H2O (R04965, EC 4.2.1.59). Catalysed by 3-hydroxyacyl-[acyl-carrier-protein] dehydratase: fabZ.
20. trans-Dodec-2-enoyl-[acp] <=> Dodecanoyl-[acyl-carrier protein]. Dodecanoyl-[acyl-carrier protein] + NAD+ <=> trans-Dodec-2-enoyl-[acp] + NADH + H+ (R04724, EC 1.3.1.9). Catalysed by enoyl-[acyl-carrier protein] reductase I: fabI. Alternatively: Dodecanoyl-[acyl-carrier protein] + NADP+ <=> trans-Dodec-2-enoyl-[acp] + NADPH + H+ (R04725, EC 1.3.1.10). Catalysed by enoyl-[acyl-carrier protein] reductase I: fabI.
21. Dodecanoyl-[acyl-carrier protein] + Malonyl-[acyl-carrier protein] <=> 3-Oxotetradecanoyl-[acp]. Dodecanoyl-[acyl-carrier protein] + Malonyl-[acyl-carrier protein] <=> 3-Oxotetradecanoyl-[acp] + CO2 + Acyl-carrier protein (R04726, EC 2.3.1.179, 2.3.1.41). Catalysed by 3-oxoacyl-[acyl-carrier-protein] synthase I: HZ993_05050; 3-oxoacyl-[acyl-carrier-protein] synthase II: HZ993_05035, fabF.
22. 3-Oxotetradecanoyl-[acp] <=> (3R)-3-Hydroxytetradecanoyl-[acyl-carrier protein]. (3R)-3-Hydroxytetradecanoyl-[acyl-carrier protein] + NADP+ <=> 3-Oxotetradecanoyl-[acp] + NADPH + H+ (R04566, EC 1.1.1.100). Catalysed by 3-oxoacyl-[acyl-carrier protein] reductase: HZ993_03505, fabG, HZ993_21875.
23. (3R)-3-Hydroxytetradecanoyl-[acyl-carrier protein] <=> trans-Tetradec-2-enoyl-[acp]. (3R)-3-Hydroxytetradecanoyl-[acyl-carrier protein] <=> trans-Tetradec-2-enoyl-[acp] + H2O (R04568, EC 4.2.1.59). Catalysed by 3-hydroxyacyl-[acyl-carrier-protein] dehydratase: fabZ.
24. trans-Tetradec-2-enoyl-[acp] <=> Tetradecanoyl-[acp]. Tetradecanoyl-[acp] + NAD+ <=> trans-Tetradec-2-enoyl-[acp] + NADH + H+ (R04966, EC 1.3.1.9). Catalysed by enoyl-[acyl-carrier protein] reductase I: fabI. Alternatively: Tetradecanoyl-[acp] + NADP+ <=> trans-Tetradec-2-enoyl-[acp] + NADPH + H+ (R04967, EC 1.3.1.10). Catalysed by enoyl-[acyl-carrier protein] reductase I: fabI.
25. Tetradecanoyl-[acp] + Malonyl-[acyl-carrier protein] <=> 3-Oxohexadecanoyl-[acp]. Tetradecanoyl-[acp] + Malonyl-[acyl-carrier protein] <=> 3-Oxohexadecanoyl-[acp] + CO2 + Acyl-carrier protein (R04968, EC 2.3.1.179, 2.3.1.41). Catalysed by 3-oxoacyl-[acyl-carrier-protein] synthase I: HZ993_05050; 3-oxoacyl-[acyl-carrier-protein] synthase II: HZ993_05035, fabF.
26. 3-Oxohexadecanoyl-[acp] <=> (3R)-3-Hydroxypalmitoyl-[acyl-carrier protein]. (3R)-3-Hydroxypalmitoyl-[acyl-carrier protein] + NADP+ <=> 3-Oxohexadecanoyl-[acp] + NADPH + H+ (R04543, EC 1.1.1.100). Catalysed by 3-oxoacyl-[acyl-carrier protein] reductase: HZ993_03505, fabG, HZ993_21875.
27. (3R)-3-Hydroxypalmitoyl-[acyl-carrier protein] <=> trans-Hexadec-2-enoyl-[acp]. (3R)-3-Hydroxypalmitoyl-[acyl-carrier protein] <=> trans-Hexadec-2-enoyl-[acp] + H2O (R04544, EC 4.2.1.59). Catalysed by 3-hydroxyacyl-[acyl-carrier-protein] dehydratase: fabZ.
28. trans-Hexadec-2-enoyl-[acp] <=> Hexadecanoyl-[acp]. Hexadecanoyl-[acp] + NAD+ <=> trans-Hexadec-2-enoyl-[acp] + NADH + H+ (R04969, EC 1.3.1.9). Catalysed by enoyl-[acyl-carrier protein] reductase I: fabI. Alternatively: Hexadecanoyl-[acp] + NADP+ <=> trans-Hexadec-2-enoyl-[acp] + NADPH + H+ (R04970, EC 1.3.1.10). Catalysed by enoyl-[acyl-carrier protein] reductase I: fabI.

Reaction sequence 2
1. Palmitoyl-CoA <=> trans-Hexadec-2-enoyl-CoA. Palmitoyl-CoA + FAD <=> trans-Hexadec-2-enoyl-CoA + FADH2 (R01279, EC 1.3.8.7, 1.3.8.8). Catalysed by acyl-CoA dehydrogenase: HZ993_05755, HZ993_08885, HZ993_18715, HZ993_22155; long-chain-acyl-CoA dehydrogenase: HZ993_01520.
2. trans-Hexadec-2-enoyl-CoA <=> (S)-3-Hydroxyhexadecanoyl-CoA. (S)-3-Hydroxyhexadecanoyl-CoA <=> trans-Hexadec-2-enoyl-CoA + H2O (R04738, EC 4.2.1.17). Catalysed by enoyl-CoA hydratase: HZ993_19265; 3-hydroxyacyl-CoA dehydrogenase / enoyl-CoA hydratase / 3-hydroxybutyryl-CoA epimerase: HZ993_01510.
3. (S)-3-Hydroxyhexadecanoyl-CoA <=> 3-Oxopalmitoyl-CoA. (S)-3-Hydroxyhexadecanoyl-CoA + NAD+ <=> 3-Oxopalmitoyl-CoA + NADH + H+ (R04737, EC 1.1.1.35). Catalysed by 3-hydroxyacyl-CoA dehydrogenase / enoyl-CoA hydratase / 3-hydroxybutyryl-CoA epimerase: HZ993_01510; 3-hydroxyacyl-CoA dehydrogenase: HZ993_01830, HZ993_18200.
4. 3-Oxopalmitoyl-CoA <=> Tetradecanoyl-CoA + Acetyl-CoA. Tetradecanoyl-CoA + Acetyl-CoA <=> CoA + 3-Oxopalmitoyl-CoA (R03991, EC 2.3.1.16). Catalysed by acetyl-CoA acyltransferase: HZ993_01835, HZ993_18210.
5. Tetradecanoyl-CoA <=> trans-Tetradec-2-enoyl-CoA. Tetradecanoyl-CoA + FAD <=> trans-Tetradec-2-enoyl-CoA + FADH2 (R03990, EC 1.3.8.7, 1.3.8.8). Catalysed by acyl-CoA dehydrogenase: HZ993_05755, HZ993_08885, HZ993_18715, HZ993_22155; long-chain-acyl-CoA dehydrogenase: HZ993_01520.
6. trans-Tetradec-2-enoyl-CoA <=> (S)-3-Hydroxytetradecanoyl-CoA. (S)-3-Hydroxytetradecanoyl-CoA <=> trans-Tetradec-2-enoyl-CoA + H2O (R04740, EC 4.2.1.17). Catalysed by enoyl-CoA hydratase: HZ993_19265; 3-hydroxyacyl-CoA dehydrogenase / enoyl-CoA hydratase / 3-hydroxybutyryl-CoA epimerase: HZ993_01510.
7. (S)-3-Hydroxytetradecanoyl-CoA <=> 3-Oxotetradecanoyl-CoA. (S)-3-Hydroxytetradecanoyl-CoA + NAD+ <=> 3-Oxotetradecanoyl-CoA + NADH (R04739, EC 1.1.1.35). Catalysed by 3-hydroxyacyl-CoA dehydrogenase / enoyl-CoA hydratase / 3-hydroxybutyryl-CoA epimerase: HZ993_01510; 3-hydroxyacyl-CoA dehydrogenase: HZ993_01830, HZ993_18200.
8. 3-Oxotetradecanoyl-CoA <=> Lauroyl-CoA + Acetyl-CoA. Lauroyl-CoA + Acetyl-CoA <=> CoA + 3-Oxotetradecanoyl-CoA (R03858, EC 2.3.1.16). Catalysed by acetyl-CoA acyltransferase: HZ993_01835, HZ993_18210.
9. Lauroyl-CoA <=> 2-trans-Dodecenoyl-CoA. Lauroyl-CoA + FAD <=> 2-trans-Dodecenoyl-CoA + FADH2 (R03857, EC 1.3.8.7, 1.3.8.8). Catalysed by acyl-CoA dehydrogenase: HZ993_05755, HZ993_08885, HZ993_18715, HZ993_22155; long-chain-acyl-CoA dehydrogenase: HZ993_01520.
10. 2-trans-Dodecenoyl-CoA <=> (S)-3-Hydroxydodecanoyl-CoA. (S)-3-Hydroxydodecanoyl-CoA <=> 2-trans-Dodecenoyl-CoA + H2O (R04170, EC 4.2.1.17). Catalysed by enoyl-CoA hydratase: HZ993_19265; 3-hydroxyacyl-CoA dehydrogenase / enoyl-CoA hydratase / 3-hydroxybutyryl-CoA epimerase: HZ993_01510.
11. (S)-3-Hydroxydodecanoyl-CoA <=> 3-Oxododecanoyl-CoA. (S)-3-Hydroxydodecanoyl-CoA + NAD+ <=> 3-Oxododecanoyl-CoA + NADH + H+ (R04741, EC 1.1.1.35). Catalysed by 3-hydroxyacyl-CoA dehydrogenase / enoyl-CoA hydratase / 3-hydroxybutyryl-CoA epimerase: HZ993_01510; 3-hydroxyacyl-CoA dehydrogenase: HZ993_01830, HZ993_18200.
12. 3-Oxododecanoyl-CoA <=> Decanoyl-CoA + Acetyl-CoA. Decanoyl-CoA + Acetyl-CoA <=> CoA + 3-Oxododecanoyl-CoA (R04742, EC 2.3.1.16). Catalysed by acetyl-CoA acyltransferase: HZ993_01835, HZ993_18210.
13. Decanoyl-CoA <=> trans-Dec-2-enoyl-CoA. Decanoyl-CoA + FAD <=> trans-Dec-2-enoyl-CoA + FADH2 (R04754, EC 1.3.8.7, 1.3.8.8). Catalysed by acyl-CoA dehydrogenase: HZ993_05755, HZ993_08885, HZ993_18715, HZ993_22155; long-chain-acyl-CoA dehydrogenase: HZ993_01520.
14. trans-Dec-2-enoyl-CoA <=> (S)-Hydroxydecanoyl-CoA. (S)-Hydroxydecanoyl-CoA <=> trans-Dec-2-enoyl-CoA + H2O (R04744, EC 4.2.1.17). Catalysed by enoyl-CoA hydratase: HZ993_19265; 3-hydroxyacyl-CoA dehydrogenase / enoyl-CoA hydratase / 3-hydroxybutyryl-CoA epimerase: HZ993_01510.
15. (S)-Hydroxydecanoyl-CoA <=> 3-Oxodecanoyl-CoA. (S)-Hydroxydecanoyl-CoA + NAD+ <=> 3-Oxodecanoyl-CoA + NADH + H+ (R04743, EC 1.1.1.35). Catalysed by 3-hydroxyacyl-CoA dehydrogenase: HZ993_01830, HZ993_18200.
16. 3-Oxodecanoyl-CoA <=> Octanoyl-CoA + Acetyl-CoA. Octanoyl-CoA + Acetyl-CoA <=> CoA + 3-Oxodecanoyl-CoA (R03778, EC 2.3.1.16). Catalysed by acetyl-CoA acyltransferase: HZ993_01835, HZ993_18210.
17. Octanoyl-CoA <=> trans-Oct-2-enoyl-CoA. Octanoyl-CoA + FAD <=> trans-Oct-2-enoyl-CoA + FADH2 (R03777, EC 1.3.8.7, 1.3.8.8). Catalysed by acyl-CoA dehydrogenase: HZ993_05755, HZ993_08885, HZ993_18715, HZ993_22155; long-chain-acyl-CoA dehydrogenase: HZ993_01520.
18. trans-Oct-2-enoyl-CoA <=> (S)-3-Hydroxyoctanoyl-CoA. (S)-3-Hydroxyoctanoyl-CoA <=> trans-Oct-2-enoyl-CoA + H2O (R04746, EC 4.2.1.17). Catalysed by enoyl-CoA hydratase: HZ993_19265; 3-hydroxyacyl-CoA dehydrogenase / enoyl-CoA hydratase / 3-hydroxybutyryl-CoA epimerase: HZ993_01510.
19. (S)-3-Hydroxyoctanoyl-CoA <=> 3-Oxooctanoyl-CoA. (S)-3-Hydroxyoctanoyl-CoA + NAD+ <=> 3-Oxooctanoyl-CoA + NADH + H+ (R04745, EC 1.1.1.35). Catalysed by 3-hydroxyacyl-CoA dehydrogenase / enoyl-CoA hydratase / 3-hydroxybutyryl-CoA epimerase: HZ993_01510; 3-hydroxyacyl-CoA dehydrogenase: HZ993_01830, HZ993_18200.
20. 3-Oxooctanoyl-CoA <=> Hexanoyl-CoA + Acetyl-CoA. Hexanoyl-CoA + Acetyl-CoA <=> CoA + 3-Oxooctanoyl-CoA (R04747, EC 2.3.1.16). Catalysed by acetyl-CoA acyltransferase: HZ993_01835, HZ993_18210.
21. Hexanoyl-CoA <=> trans-Hex-2-enoyl-CoA. Hexanoyl-CoA + FAD <=> trans-Hex-2-enoyl-CoA + FADH2 (R04751, EC 1.3.8.1, 1.3.8.7, 1.3.8.8). Catalysed by butyryl-CoA dehydrogenase: HZ993_10505; acyl-CoA dehydrogenase: HZ993_05755, HZ993_08885, HZ993_18715, HZ993_22155; long-chain-acyl-CoA dehydrogenase: HZ993_01520.
22. trans-Hex-2-enoyl-CoA <=> (S)-Hydroxyhexanoyl-CoA. (S)-Hydroxyhexanoyl-CoA <=> trans-Hex-2-enoyl-CoA + H2O (R04749, EC 4.2.1.17). Catalysed by enoyl-CoA hydratase: HZ993_19265; 3-hydroxyacyl-CoA dehydrogenase / enoyl-CoA hydratase / 3-hydroxybutyryl-CoA epimerase: HZ993_01510.
23. (S)-Hydroxyhexanoyl-CoA <=> 3-Oxohexanoyl-CoA. (S)-Hydroxyhexanoyl-CoA + NAD+ <=> 3-Oxohexanoyl-CoA + NADH + H+ (R04748, EC 1.1.1.35). Catalysed by 3-hydroxyacyl-CoA dehydrogenase / enoyl-CoA hydratase / 3-hydroxybutyryl-CoA epimerase: HZ993_01510; 3-hydroxyacyl-CoA dehydrogenase: HZ993_01830, HZ993_18200.
24. 3-Oxohexanoyl-CoA <=> Butanoyl-CoA + Acetyl-CoA. Acetyl-CoA + Butanoyl-CoA <=> CoA + 3-Oxohexanoyl-CoA (R01177, EC 2.3.1.16, 2.3.1.9). Catalysed by acetyl-CoA C-acetyltransferase: HZ993_01515, HZ993_03495, HZ993_03925, HZ993_09015, HZ993_10515, HZ993_17680, HZ993_23120; acetyl-CoA acyltransferase: HZ993_01835, HZ993_18210.
25. Butanoyl-CoA <=> Crotonoyl-CoA. Butanoyl-CoA + FAD <=> FADH2 + Crotonoyl-CoA (R01175, EC 1.3.8.1, 1.3.8.7). Catalysed by butyryl-CoA dehydrogenase: HZ993_10505; acyl-CoA dehydrogenase: HZ993_05755, HZ993_08885, HZ993_18715, HZ993_22155.
26. Crotonoyl-CoA <=> (S)-3-Hydroxybutanoyl-CoA. (S)-3-Hydroxybutanoyl-CoA <=> Crotonoyl-CoA + H2O (R03026, EC 4.2.1.17). Catalysed by enoyl-CoA hydratase: HZ993_19265; 3-hydroxyacyl-CoA dehydrogenase / enoyl-CoA hydratase / 3-hydroxybutyryl-CoA epimerase: HZ993_01510.
27. (S)-3-Hydroxybutanoyl-CoA <=> Acetoacetyl-CoA. (S)-3-Hydroxybutanoyl-CoA + NAD+ <=> Acetoacetyl-CoA + NADH + H+ (R01975, EC 1.1.1.35). Catalysed by 3-hydroxyacyl-CoA dehydrogenase / enoyl-CoA hydratase / 3-hydroxybutyryl-CoA epimerase: HZ993_01510; 3-hydroxyacyl-CoA dehydrogenase: HZ993_01830, HZ993_18200.
28. Acetoacetyl-CoA <=> Acetyl-CoA. 2 Acetyl-CoA <=> CoA + Acetoacetyl-CoA (R00238, EC 2.3.1.16, 2.3.1.9). Catalysed by acetyl-CoA C-acetyltransferase: HZ993_01515, HZ993_03495, HZ993_03925, HZ993_09015, HZ993_10515, HZ993_17680, HZ993_23120; acetyl-CoA acyltransferase: HZ993_01835, HZ993_18210.

Reaction sequence 3 (genes listed for only part of it)
1. GTP <=> Formamidopyrimidine nucleoside triphosphate. GTP + H2O <=> Formamidopyrimidine nucleoside triphosphate (R00428, EC 3.5.4.16). Catalysed by GTP cyclohydrolase IA: HZ993_21295.
2. Formamidopyrimidine nucleoside triphosphate <=> 2,5-Diaminopyrimidine nucleoside triphosphate. Formamidopyrimidine nucleoside triphosphate + H2O <=> 2,5-Diaminopyrimidine nucleoside triphosphate + Formate (R05046, EC 3.5.4.16). Catalysed by GTP cyclohydrolase IA: HZ993_21295.
3. 2,5-Diaminopyrimidine nucleoside triphosphate <=> 2,5-Diamino-6-(5'-triphosphoryl-3',4'-trihydroxy-2'-oxopentyl)-amino-4-oxopyrimidine (R05048, EC 3.5.4.16). Catalysed by GTP cyclohydrolase IA: HZ993_21295.
4. 2,5-Diamino-6-(5'-triphosphoryl-3',4'-trihydroxy-2'-oxopentyl)-amino-4-oxopyrimidine <=> 7,8-Dihydroneopterin 3'-triphosphate. 7,8-Dihydroneopterin 3'-triphosphate + H2O <=> 2,5-Diamino-6-(5'-triphosphoryl-3',4'-trihydroxy-2'-oxopentyl)-amino-4-oxopyrimidine (R04639, EC 3.5.4.16). Catalysed by GTP cyclohydrolase IA: HZ993_21295.
5. 7,8-Dihydroneopterin 3'-triphosphate <=> Dihydroneopterin phosphate. 7,8-Dihydroneopterin 3'-triphosphate + H2O <=> Dihydroneopterin phosphate + Diphosphate (R04638, EC 3.6.1.67). Catalysed by dihydroneopterin triphosphate diphosphatase: nudB (HZ993_21280).
6. Dihydroneopterin phosphate <=> 7,8-Dihydroneopterin. Reaction R04621. No gene is listed for this step.
  Alternative to steps 5-6: 7,8-Dihydroneopterin 3'-triphosphate <=> 7,8-Dihydroneopterin. 7,8-Dihydroneopterin 3'-triphosphate + 3 H2O <=> 7,8-Dihydroneopterin + 3 Orthophosphate (R04620, EC 3.1.3.1). Catalysed by alkaline phosphatase D: HZ993_15210.
7. 7,8-Dihydroneopterin <=> 6-(Hydroxymethyl)-7,8-dihydropterin. 7,8-Dihydroneopterin <=> Glycolaldehyde + 6-(Hydroxymethyl)-7,8-dihydropterin (R03504, EC 4.1.2.25). Catalysed by 7,8-dihydroneopterin aldolase/epimerase/oxygenase: HZ993_10055.
8. 6-(Hydroxymethyl)-7,8-dihydropterin <=> 6-Hydroxymethyl-7,8-dihydropterin diphosphate. ATP + 6-(Hydroxymethyl)-7,8-dihydropterin <=> AMP + 6-Hydroxymethyl-7,8-dihydropterin diphosphate (R03503, EC 2.7.6.3). Catalysed by 2-amino-4-hydroxy-6-hydroxymethyldihydropteridine diphosphokinase: folK (HZ993_06750).
9. From the product of step 7: 6-(Hydroxymethyl)-7,8-dihydropterin <=> Dihydropteroate. 6-(Hydroxymethyl)-7,8-dihydropterin + 4-Aminobenzoate <=> Dihydropteroate + H2O (R03066, EC 2.5.1.15). Catalysed by dihydropteroate synthase: folP (HZ993_01235).
10. From the product of step 8: 6-Hydroxymethyl-7,8-dihydropterin diphosphate <=> Dihydropteroate. 6-Hydroxymethyl-7,8-dihydropterin diphosphate + 4-Aminobenzoate <=> Diphosphate + Dihydropteroate (R03067, EC 2.5.1.15). Catalysed by dihydropteroate synthase: folP.
11. Dihydropteroate <=> Dihydrofolate. ATP + Dihydropteroate + L-Glutamate <=> ADP + Orthophosphate + Dihydrofolate (R02237, EC 6.3.2.12, 6.3.2.17). Catalysed by dihydrofolate synthase / folylpolyglutamate synthase: folC (HZ993_22685).
12. Dihydrofolate <=> Tetrahydrofolate. Tetrahydrofolate + NAD+ <=> Dihydrofolate + NADH + H+ (R00936, EC 1.5.1.3). Catalysed by dihydrofolate reductase: HZ993_00615. Alternatively: Tetrahydrofolate + NADP+ <=> Dihydrofolate + NADPH + H+ (R00939, EC 1.5.1.3). Catalysed by dihydrofolate reductase: HZ993_00615.

Reaction sequence 4
1. Acetyl-CoA + Oxaloacetate <=> Citrate. Citrate + CoA <=> Acetyl-CoA + H2O + Oxaloacetate (R00351, EC 2.3.3.1). Catalysed by citrate synthase: gltA (HZ993_08010).
2. Citrate <=> Isocitrate. Citrate <=> cis-Aconitate + H2O (R01325, EC 4.2.1.3). Catalysed by aconitate hydratase: HZ993_20130; aconitate hydratase 2 / 2-methylisocitrate dehydratase: acnB (HZ993_07960). Then: Isocitrate <=> cis-Aconitate + H2O (R01900, EC 4.2.1.3). Catalysed by aconitate hydratase: HZ993_20130; aconitate hydratase 2 / 2-methylisocitrate dehydratase: acnB. Alternatively: Citrate <=> Isocitrate (R01324, EC 4.2.1.3). Catalysed by aconitate hydratase: HZ993_20130; aconitate hydratase 2 / 2-methylisocitrate dehydratase: acnB.
3. Isocitrate <=> 2-Oxoglutarate. Isocitrate + NADP+ <=> Oxalosuccinate + NADPH + H+ (R01899, EC 1.1.1.42). Catalysed by isocitrate dehydrogenase: icd (HZ993_05670), HZ993_17670. Then: Oxalosuccinate <=> 2-Oxoglutarate + CO2 (R00268, EC 1.1.1.42). Catalysed by isocitrate dehydrogenase: icd, HZ993_17670. Alternatively: Isocitrate + NADP+ <=> 2-Oxoglutarate + CO2 + NADPH + H+ (R00267, EC 1.1.1.42). Catalysed by isocitrate dehydrogenase: icd, HZ993_17670.
4. 2-Oxoglutarate + Enzyme N6-(lipoyl)lysine => [Dihydrolipoyllysine-residue succinyltransferase] S-succinyldihydrolipoyllysine. 2-Oxoglutarate + Thiamin diphosphate <=> 3-Carboxy-1-hydroxypropyl-ThPP + CO2 (R00621, EC 1.2.4.2). Catalysed by 2-oxoglutarate dehydrogenase E1 component: HZ993_01865. Then: 3-Carboxy-1-hydroxypropyl-ThPP + Enzyme N6-(lipoyl)lysine <=> [Dihydrolipoyllysine-residue succinyltransferase] S-succinyldihydrolipoyllysine + Thiamin diphosphate (R03316, EC 1.2.4.2). Catalysed by 2-oxoglutarate dehydrogenase E1 component: HZ993_01865. Alternatively: 2-Oxoglutarate + Enzyme N6-(lipoyl)lysine <=> [Dihydrolipoyllysine-residue succinyltransferase] S-succinyldihydrolipoyllysine + CO2 (R01700, EC 1.2.4.2). Catalysed by 2-oxoglutarate dehydrogenase E1 component: HZ993_01865.
5. [Dihydrolipoyllysine-residue succinyltransferase] S-succinyldihydrolipoyllysine => Succinyl-CoA + Enzyme N6-(dihydrolipoyl)lysine. Succinyl-CoA + Enzyme N6-(dihydrolipoyl)lysine <=> CoA + [Dihydrolipoyllysine-residue succinyltransferase] S-succinyldihydrolipoyllysine (R02570, EC 2.3.1.61). Catalysed by 2-oxoglutarate dehydrogenase E2 component (dihydrolipoamide succinyltransferase): odhB (HZ993_01870).
6. Enzyme N6-(dihydrolipoyl)lysine <=> Enzyme N6-(lipoyl)lysine. Enzyme N6-(dihydrolipoyl)lysine + NAD+ <=> Enzyme N6-(lipoyl)lysine + NADH + H+ (R07618, EC 1.8.1.4). Catalysed by dihydrolipoyl dehydrogenase: lpdA (HZ993_00900), lpdA (HZ993_01875), lpdA (HZ993_12505), HZ993_21780.
7. Succinyl-CoA <=> Succinate. ATP + Succinate + CoA <=> ADP + Orthophosphate + Succinyl-CoA (R00405, EC 6.2.1.5). Catalysed by succinyl-CoA synthetase alpha subunit: sucD (HZ993_15650); succinyl-CoA synthetase beta subunit: sucC (HZ993_15645).
8. Succinate <=> Fumarate. Quinone + Succinate <=> Hydroquinone + Fumarate (R02164, EC 1.3.5.1). Catalysed by succinate dehydrogenase flavoprotein subunit: HZ993_07995; succinate dehydrogenase iron-sulfur subunit: HZ993_08000; succinate dehydrogenase cytochrome b subunit: sdhC (HZ993_07985); succinate dehydrogenase membrane anchor subunit: sdhD (HZ993_07990).
9. Fumarate <=> (S)-Malate. (S)-Malate <=> Fumarate + H2O (R01082, EC 4.2.1.2). Catalysed by fumarate hydratase, class I: HZ993_04990; fumarate hydratase, class II: fumC (HZ993_07755).
10. (S)-Malate <=> Oxaloacetate. (S)-Malate + NAD+ <=> Oxaloacetate + NADH + H+ (R00342, EC 1.1.1.37). Catalysed by malate dehydrogenase: HZ993_07975.

Reaction sequence 5
1. Pyruvate <=> (S)-2-Acetolactate. (S)-2-Acetolactate + CO2 <=> 2 Pyruvate (R00226, EC 2.2.1.6). Catalysed by acetolactate synthase I/II/III large subunit: HZ993_02845, HZ993_05170; acetolactate synthase I/III small subunit: ilvN (HZ993_05165).
2. (S)-2-Acetolactate <=> 3-Hydroxy-3-methyl-2-oxobutanoic acid (R05071, EC 1.1.1.86). Catalysed by ketol-acid reductoisomerase: ilvC (HZ993_05160).
3. 3-Hydroxy-3-methyl-2-oxobutanoic acid => (R)-2,3-Dihydroxy-3-methylbutanoate. (R)-2,3-Dihydroxy-3-methylbutanoate + NADP+ <=> 3-Hydroxy-3-methyl-2-oxobutanoic acid + NADPH + H+ (R04440, EC 1.1.1.86). Catalysed by ketol-acid reductoisomerase: ilvC.
  Alternative to steps 2-3: (S)-2-Acetolactate => (R)-2,3-Dihydroxy-3-methylbutanoate. (R)-2,3-Dihydroxy-3-methylbutanoate + NADP+ <=> (S)-2-Acetolactate + NADPH + H+ (R04439, EC 1.1.1.86). Catalysed by ketol-acid reductoisomerase: ilvC.
4. (R)-2,3-Dihydroxy-3-methylbutanoate <=> 3-Methyl-2-oxobutanoic acid. (R)-2,3-Dihydroxy-3-methylbutanoate <=> 3-Methyl-2-oxobutanoic acid + H2O (R04441, EC 4.2.1.9). Catalysed by dihydroxy-acid dehydratase: ilvD (HZ993_04970).
5. 3-Methyl-2-oxobutanoic acid <=> L-Valine. L-Valine + 2-Oxoglutarate <=> 3-Methyl-2-oxobutanoic acid + L-Glutamate (R01214, EC 2.6.1.42). Catalysed by branched-chain amino acid aminotransferase: HZ993_14465.
6. New starting compound: 2-Oxobutanoate <=> (S)-2-Aceto-2-hydroxybutanoate. Pyruvate + 2-Oxobutanoate <=> (S)-2-Aceto-2-hydroxybutanoate + CO2 (R08648, EC 2.2.1.6). Catalysed by acetolactate synthase I/II/III large subunit: HZ993_02845, HZ993_05170; acetolactate synthase I/III small subunit: ilvN.
7. (S)-2-Aceto-2-hydroxybutanoate <=> (R)-3-Hydroxy-3-methyl-2-oxopentanoate (R05069, EC 1.1.1.86). Catalysed by ketol-acid reductoisomerase: ilvC.
8. (R)-3-Hydroxy-3-methyl-2-oxopentanoate => (R)-2,3-Dihydroxy-3-methylpentanoate. (R)-2,3-Dihydroxy-3-methylpentanoate + NADP+ <=> (R)-3-Hydroxy-3-methyl-2-oxopentanoate + NADPH + H+ (R05068, EC 1.1.1.86). Catalysed by ketol-acid reductoisomerase: ilvC.
9. (R)-2,3-Dihydroxy-3-methylpentanoate <=> (S)-3-Methyl-2-oxopentanoic acid. (R)-2,3-Dihydroxy-3-methylpentanoate <=> (S)-3-Methyl-2-oxopentanoic acid + H2O (R05070, EC 4.2.1.9). Catalysed by dihydroxy-acid dehydratase: ilvD.
10. (S)-3-Methyl-2-oxopentanoic acid <=> L-Isoleucine. L-Isoleucine + 2-Oxoglutarate <=> (S)-3-Methyl-2-oxopentanoic acid + L-Glutamate (R02199, EC 2.6.1.42). Catalysed by branched-chain amino acid aminotransferase: HZ993_14465.

Reaction sequence 6
1. 5-Phospho-alpha-D-ribose 1-diphosphate + L-Glutamine <=> 5-Phosphoribosylamine. 5-Phosphoribosylamine + Diphosphate + L-Glutamate <=> L-Glutamine + 5-Phospho-alpha-D-ribose 1-diphosphate + H2O (R01072, EC 2.4.2.14). Catalysed by amidophosphoribosyltransferase: purF (HZ993_22700).
2. 5-Phosphoribosylamine <=> 5'-Phosphoribosylglycinamide. ATP + 5-Phosphoribosylamine + Glycine <=> ADP + Orthophosphate + 5'-Phosphoribosylglycinamide (R04144, EC 6.3.4.13). Catalysed by phosphoribosylamine---glycine ligase: purD (HZ993_03715).
3. 5'-Phosphoribosylglycinamide <=> 5'-Phosphoribosyl-N-formylglycinamide. 10-Formyltetrahydrofolate + 5'-Phosphoribosylglycinamide <=> Tetrahydrofolate + 5'-Phosphoribosyl-N-formylglycinamide (R04325, EC 2.1.2.2). Catalysed by phosphoribosylglycinamide formyltransferase 1: HZ993_21995.
4. 5'-Phosphoribosyl-N-formylglycinamide <=> 2-(Formamido)-N1-(5'-phosphoribosyl)acetamidine. ATP + 5'-Phosphoribosyl-N-formylglycinamide + L-Glutamine + H2O <=> ADP + Orthophosphate + 2-(Formamido)-N1-(5'-phosphoribosyl)acetamidine + L-Glutamate (R04463, EC 6.3.5.3). Catalysed by phosphoribosylformylglycinamidine synthase: purL (HZ993_03380).
5. 2-(Formamido)-N1-(5'-phosphoribosyl)acetamidine <=> Aminoimidazole ribotide. ATP + 2-(Formamido)-N1-(5'-phosphoribosyl)acetamidine <=> ADP + Orthophosphate + Aminoimidazole ribotide (R04208, EC 6.3.3.1). Catalysed by phosphoribosylformylglycinamidine cyclo-ligase: HZ993_06775.
6. Aminoimidazole ribotide <=> 5-Carboxyamino-1-(5-phospho-D-ribosyl)imidazole. ATP + Aminoimidazole ribotide + HCO3- <=> ADP + Orthophosphate + 5-Carboxyamino-1-(5-phospho-D-ribosyl)imidazole (R07404, EC 6.3.4.18). Catalysed by 5-(carboxyamino)imidazole ribonucleotide synthase: HZ993_16035.
7. 5-Carboxyamino-1-(5-phospho-D-ribosyl)imidazole <=> 1-(5-Phospho-D-ribosyl)-5-amino-4-imidazolecarboxylate (R07405, EC 5.4.99.18). Catalysed by 5-(carboxyamino)imidazole ribonucleotide mutase: purE (HZ993_16030).

Name of this pathway: Metabolic pathways - Rhodoferax sp. AJA081-3
KEGG pathway rhoa01100
Class: Pathway map
